Pathway: Biosynthesis of cofactors - Cardinium endosymbiont cEper1 of Encarsia pergandiella
KEGG pathway che01240
Organism: Cardinium endosymbiont cEper1 of Encarsia pergandiella (Prokaryotes > Bacteria > Bacteroidota > Cardinium)
Derived from the reference map by orthology, which does not show that the pathway is active here.
Class: Pathway map

## Biotin biosynthesis, pimeloyl-ACP/CoA => biotin (module M00123, complete in this genome)
1) Pimeloyl-[acyl-carrier protein] => 8-Amino-7-oxononanoate. Pimeloyl-[acyl-carrier protein] + L-Alanine <=> 8-Amino-7-oxononanoate + Acyl-carrier protein + CO2 (R10124, EC 2.3.1.47). Catalysed by 8-amino-7-oxononanoate synthase: bioF (CAHE_0560).
2) New starting compound: Pimeloyl-CoA => 8-Amino-7-oxononanoate. Pimeloyl-CoA + L-Alanine <=> 8-Amino-7-oxononanoate + CoA + CO2 (R03210, EC 2.3.1.47). Catalysed by 8-amino-7-oxononanoate synthase: bioF.
3) 8-Amino-7-oxononanoate => 7,8-Diaminononanoate. S-Adenosyl-L-methionine + 8-Amino-7-oxononanoate <=> S-Adenosyl-4-methylthio-2-oxobutanoate + 7,8-Diaminononanoate (R03231, EC 2.6.1.62). Catalysed by adenosylmethionine---8-amino-7-oxononanoate aminotransferase: bioA (CAHE_0564).
4) 7,8-Diaminononanoate => Dethiobiotin. ATP + 7,8-Diaminononanoate + CO2 <=> ADP + Orthophosphate + Dethiobiotin (R03182, EC 6.3.3.3). Catalysed by dethiobiotin synthetase: bioD (CAHE_0563).
5) Dethiobiotin => Biotin. Dethiobiotin + Sulfur donor + 2 S-Adenosyl-L-methionine + 2 e- + 2 H+ <=> Biotin + 2 L-Methionine + 2 5'-Deoxyadenosine (R01078, EC 2.8.1.6). Catalysed by biotin synthase: bioB (CAHE_0559).

## Lipoic acid biosynthesis, plants and bacteria, octanoyl-ACP => dihydrolipoyl-E2/H (module M00881, complete in this genome)
1) Octanoyl-[acp] => [Lipoyl-carrier protein E2]-N6-octanoyl-L-lysine. Octanoyl-[acp] + Lipoyl-carrier protein E2 <=> [Lipoyl-carrier protein E2]-N6-octanoyl-L-lysine + Acyl-carrier protein (R12427, EC 2.3.1.181). Catalysed by lipoyl(octanoyl) transferase: lipB (CAHE_0318).
2) [Lipoyl-carrier protein E2]-N6-octanoyl-L-lysine => Enzyme N6-(dihydrolipoyl)lysine. [Lipoyl-carrier protein E2]-N6-octanoyl-L-lysine + [Fe-S] cluster scaffold protein carrying a [4Fe-4S]2+ cluster + 2 S-Adenosyl-L-methionine + 2 Reduced [2Fe-2S] ferredoxin + 8 H+ <=> Enzyme N6-(dihydrolipoyl)lysine + [Fe-S] cluster scaffold protein + 2 Hydrogen sulfide + 4 Fe2+ + 2 L-Methionine + 2 5'-Deoxyadenosine + 2 Oxidized [2Fe-2S] ferredoxin (R12423, EC 2.8.1.8). Catalysed by lipoyl synthase: lipA (CAHE_0742).
3) From the substrate of step 1: Octanoyl-[acp] => [Glycine cleavage system H]-N6-octanoyl-L-lysine. Octanoyl-[acp] + Glycine cleavage system H <=> [Glycine cleavage system H]-N6-octanoyl-L-lysine + Acyl-carrier protein (R12428, EC 2.3.1.181). Catalysed by lipoyl(octanoyl) transferase: lipB.
4) [Glycine cleavage system H]-N6-octanoyl-L-lysine => Dihydrolipoylprotein. [Glycine cleavage system H]-N6-octanoyl-L-lysine + [Fe-S] cluster scaffold protein carrying a [4Fe-4S]2+ cluster + 2 S-Adenosyl-L-methionine + 2 Reduced [2Fe-2S] ferredoxin + 8 H+ <=> Dihydrolipoylprotein + [Fe-S] cluster scaffold protein + 2 Hydrogen sulfide + 4 Fe2+ + 2 L-Methionine + 2 5'-Deoxyadenosine + 2 Oxidized [2Fe-2S] ferredoxin (R12424, EC 2.8.1.8). Catalysed by lipoyl synthase: lipA.

## Pimeloyl-ACP biosynthesis, BioC-BioH pathway, malonyl-ACP => pimeloyl-ACP (module M00572, partly present)
1) Malonyl-[acyl-carrier protein] => Malonyl-[acp] methyl ester. S-Adenosyl-L-methionine + Malonyl-[acyl-carrier protein] <=> S-Adenosyl-L-homocysteine + Malonyl-[acp] methyl ester (R09543, EC 2.1.1.197). Catalysed by malonyl-CoA O-methyltransferase: bioC (CAHE_0562).
2) Malonyl-[acp] methyl ester => 3-Ketoglutaryl-[acp] methyl ester. Malonyl-[acp] methyl ester + Malonyl-[acyl-carrier protein] <=> 3-Ketoglutaryl-[acp] methyl ester + CO2 + Acyl-carrier protein (R10115, EC 2.3.1.179). Catalysed by 3-oxoacyl-[acyl-carrier-protein] synthase II: fabF (CAHE_0428).
3) 3-Ketoglutaryl-[acp] methyl ester => 3-Hydroxyglutaryl-[acp] methyl ester. 3-Ketoglutaryl-[acp] methyl ester + NADPH + H+ <=> 3-Hydroxyglutaryl-[acp] methyl ester + NADP+ (R10116, EC 1.1.1.100). Catalysed by 3-oxoacyl-[acyl-carrier protein] reductase: fabG (CAHE_0229).
4) 3-Hydroxyglutaryl-[acp] methyl ester => Enoylglutaryl-[acp] methyl ester. Reaction R10117. No gene is listed for this step.
5) Enoylglutaryl-[acp] methyl ester => Glutaryl-[acp] methyl ester. Reaction R10118. No gene is listed for this step.
6) Glutaryl-[acp] methyl ester => 3-Ketopimeloyl-[acp] methyl ester. Glutaryl-[acp] methyl ester + Malonyl-[acyl-carrier protein] <=> 3-Ketopimeloyl-[acp] methyl ester + CO2 + Acyl-carrier protein (R10119, EC 2.3.1.179). Catalysed by 3-oxoacyl-[acyl-carrier-protein] synthase II: fabF.
7) 3-Ketopimeloyl-[acp] methyl ester => 3-Hydroxypimeloyl-[acp] methyl ester. 3-Ketopimeloyl-[acp] methyl ester + NADPH + H+ <=> 3-Hydroxypimeloyl-[acp] methyl ester + NADP+ (R10120, EC 1.1.1.100). Catalysed by 3-oxoacyl-[acyl-carrier protein] reductase: fabG.
8) 3-Hydroxypimeloyl-[acp] methyl ester => Enoylpimeloyl-[acp] methyl ester. Reaction R10121. No gene is listed for this step.
9) Enoylpimeloyl-[acp] methyl ester => Pimeloyl-[acyl-carrier protein] methyl ester. Reaction R10122. No gene is listed for this step.
10) Pimeloyl-[acyl-carrier protein] methyl ester => Pimeloyl-[acyl-carrier protein]. Reaction R09725. No gene is listed for this step.

## Adenine ribonucleotide biosynthesis, IMP => ADP,ATP (module M00049, partly present)
1) IMP => N6-(1,2-Dicarboxyethyl)-AMP. Reaction R01135. No gene is listed for this step.
2) N6-(1,2-Dicarboxyethyl)-AMP => AMP. Reaction R01083. No gene is listed for this step.
3) AMP => ADP. ATP + AMP <=> 2 ADP (R00127, EC 2.7.4.3). Catalysed by adenylate kinase: adk (CAHE_0281).
4) ADP => ATP. ATP + NDP <=> ADP + Nucleoside triphosphate (R00331, EC 2.7.4.6). Catalysed by nucleoside-diphosphate kinase: ndk (CAHE_0317).

## Further reactions
- L-Glutamate => L-Glutamyl-tRNA(Glu). tRNA(Glu) + L-Glutamate + ATP <=> L-Glutamyl-tRNA(Glu) + Diphosphate + AMP (R05578, EC 6.1.1.17). Catalysed by glutamyl-tRNA synthetase: gltX (CAHE_0356).
- Dihydrofolate <=> Tetrahydrofolate. Tetrahydrofolate + NAD+ <=> Dihydrofolate + NADH + H+ (R00936, EC 1.5.1.3). Catalysed by dihydrofolate reductase: dfrA (CAHE_0780).
- Dihydrofolate <=> Tetrahydrofolate. Tetrahydrofolate + NADP+ <=> Dihydrofolate + NADPH + H+ (R00939, EC 1.5.1.3). Catalysed by dihydrofolate reductase: dfrA.
- 8-Amino-7-(carboxyamino)nonanoate => Dethiobiotin. 8-Amino-7-(carboxyamino)nonanoate + ATP <=> Dethiobiotin + ADP + Orthophosphate (R12934, EC 6.3.3.3). Catalysed by dethiobiotin synthetase: bioD.
- UDP <=> UTP. ATP + UDP <=> ADP + UTP (R00156, EC 2.7.4.6). Catalysed by nucleoside-diphosphate kinase: ndk.
- CTP <=> CDP. ATP + CDP <=> ADP + CTP (R00570, EC 2.7.4.6). Catalysed by nucleoside-diphosphate kinase: ndk.
- Tetrahydrofolate => 5,10-Methylenetetrahydrofolate. 5,10-Methylenetetrahydrofolate + Glycine + H2O <=> Tetrahydrofolate + L-Serine (R00945, EC 2.1.2.1). Catalysed by glycine hydroxymethyltransferase: glyA (CAHE_0589).
- D-Ribose 5-phosphate + D-Glyceraldehyde 3-phosphate + L-Glutamine => Pyridoxal phosphate. D-Ribose 5-phosphate + D-Glyceraldehyde 3-phosphate + L-Glutamine <=> Pyridoxal phosphate + L-Glutamate + 3 H2O + Orthophosphate (R10089, EC 4.3.3.6). Catalysed by pyridoxal 5'-phosphate synthase pdxS subunit: pdxS (CAHE_0376); pyridoxal 5'-phosphate synthase pdxT subunit: pdxT (CAHE_0377).
- NAD+ => NADP+. ATP + NAD+ <=> ADP + NADP+ (R00104, EC 2.7.1.23). Catalysed by NAD+ kinase: ppnK (CAHE_0065).
- Dihydrofolate <=> Folate. Dihydrofolate + NAD+ <=> Folate + NADH + H+ (R02235, EC 1.5.1.3). Catalysed by dihydrofolate reductase: dfrA.
- Folate => Tetrahydrofolate. Tetrahydrofolate + 2 NAD+ <=> Folate + 2 NADH + 2 H+ (R00937, EC 1.5.1.3). Catalysed by dihydrofolate reductase: dfrA.
- Folate => Tetrahydrofolate. Tetrahydrofolate + 2 NADP+ <=> Folate + 2 NADPH + 2 H+ (R00940, EC 1.5.1.3). Catalysed by dihydrofolate reductase: dfrA.
- Dihydrofolate <=> Folate. Dihydrofolate + NADP+ <=> Folate + NADPH + H+ (R02236, EC 1.5.1.3). Catalysed by dihydrofolate reductase: dfrA.
- Enzyme N6-(dihydrolipoyl)lysine <=> Enzyme N6-(lipoyl)lysine. Enzyme N6-(dihydrolipoyl)lysine + NAD+ <=> Enzyme N6-(lipoyl)lysine + NADH + H+ (R07618, EC 1.8.1.4). Catalysed by dihydrolipoyl dehydrogenase: lpdA (CAHE_0581).
- L-Cysteine => [Enzyme]-S-sulfanylcysteine. [Enzyme]-cysteine + L-Cysteine <=> [Enzyme]-S-sulfanylcysteine + L-Alanine (R07460, EC 2.8.1.7). Catalysed by cysteine desulfurase: iscS (CAHE_0797).
- 7,8-Dihydrobiopterin => Tetrahydrobiopterin. Tetrahydrobiopterin + NADP+ <=> 7,8-Dihydrobiopterin + NADPH + H+ (R11765, EC 1.5.1.3). Catalysed by dihydrofolate reductase: dfrA.

## Modules complete in this genome
- Biotin biosynthesis, pimeloyl-ACP/CoA => biotin (M00123)
- Lipoic acid biosynthesis, plants and bacteria, octanoyl-ACP => dihydrolipoyl-E2/H (M00881)
- Pyridoxal phosphate biosynthesis, R5P + glyceraldehyde-3P + glutamine => pyridoxal-P (M00916)
